One subsystem of Model Exported from COBRA Toolbox (hongzhonglu/yeast_GEM_multi_omics_analysis), a genome-scale metabolic model of Saccharomyces cerevisiae S288C: 22 reactions and 12 genes.

- H+ + S-adenosyl-L-methionine => CO2 + S-adenosylmethioninamine in the cytoplasm. adenosylmethionine decarboxylase, encoded by SPE2 [YOL052C].
- putrescine + S-adenosylmethioninamine => 5'-S-methyl-5'-thioadenosine + H+ + spermidine in the cytoplasm. spermidine synthase, encoded by SPE3 [YPR069C].
- S-adenosylmethioninamine + spermidine => 5'-S-methyl-5'-thioadenosine + H+ + spermine in the cytoplasm. spermine synthase, encoded by SPE4 [YLR146C].
- H2O + oxygen + spermine => 3-aminopropanal + hydrogen peroxide + spermidine in the cytoplasm. poylamine oxidase, encoded by FMS1 [YMR020W].
- acetyl-CoA + spermidine => CoA + H+ + N(1)-acetylspermidine in the cytoplasm. spermidine acetyltransferase, no gene assigned.
- acetyl-CoA + spermine => CoA + H+ + N(1)-acetylspermine in the cytoplasm. diamine transaminase, encoded by PAA1 [YDR071C].
- 2-oxoglutarate + erythro-4-hydroxy-L-glutamic acid => 4-hydroxy-2-oxoglutarate + L-glutamate in the cytoplasm. L-erythro-4-hydroxyglutamate:2-oxoglutarate aminotransferase, encoded by AAT2 [YLR027C].
- ATP + L-glutamate => ADP + L-gamma-glutamyl phosphate in the cytoplasm. glutamate 5-kinase, encoded by PRO1 [YDR300C].
- H+ + L-gamma-glutamyl phosphate + NADPH => L-glutamic 5-semialdehyde + NADP(+) + phosphate in the cytoplasm. glutamate-5-semialdehyde dehydrogenase, encoded by PRO2 [YOR323C].
- L-glutamic 5-semialdehyde <=> 1-pyrroline-5-carboxylate + H+ + H2O in the cytoplasm. L-glutamate 5-semialdehyde dehydratase, no gene assigned.
- 1-pyrroline-5-carboxylate + 2 H+ + NADPH => L-proline + NADP(+) in the cytoplasm. pyrroline-5-carboxylate reductase, encoded by PRO3 [YER023W].
- 4-aminobutanal + H2O + NADP(+) <=> gamma-aminobutyrate + 2 H+ + NADPH in the cytoplasm. 4-Aminobutyraldehyde:NAD+ oxidoreductase, encoded by HFD1 [YMR110C]. added after new annotation (PR #142)
- 2-oxoglutarate + erythro-4-hydroxy-L-glutamic acid => 4-hydroxy-2-oxoglutarate + L-glutamate in the cytoplasm. L-erythro-4-hydroxyglutamate:2-oxoglutarate aminotransferase, encoded by AAT2 [YLR027C].
- H+ + ornithine => CO2 + putrescine in the cytoplasm. ornithine decarboxylase, encoded by SPE1 [YKL184W].
- 2-oxoglutarate + ornithine => L-glutamate + L-glutamic 5-semialdehyde in the cytoplasm. ornithine transaminase, encoded by CAR2 [YLR438W].
- 1-pyrroline-3-hydroxy-5-carboxylic acid + H+ + H2O => L-4-hydroxyglutamic semialdehyde in the cytoplasm. L-1-pyrroline-3-hydroxy-5-carboxylate spontaneous conversion to L-4-hydroxyglutamate semialdehyde, no gene assigned.
- 4-aminobutanal + H2O + NAD => gamma-aminobutyrate + 2 H+ + NADH in the cytoplasm. 4-aminobutanal:NAD+ 1-oxidoreductase; 4-aminobutyraldehyde:NAD+ oxidoreductase, encoded by HFD1 [YMR110C]. added after new annotation (PR #142)
- H2O + NAD + N4-Acetylaminobutanal <=> 2 H+ + NADH + 4-Acetamidobutanoate in the cytoplasm. N4-Acetylaminobutanal:NAD+ oxidoreductase, encoded by HFD1 [YMR110C]. added after new annotation (PR #142)
- N-phosphocreatine => phosphate + creatinine in the cytoplasm. R07420, no gene assigned.
- ADP + H+ + N(omega)-phospho-L-arginine <=> ATP + L-arginine in the cytoplasm. ATP:L-arginine Nomega-phosphotransferase, no gene assigned.
- 1-pyrroline-3-hydroxy-5-carboxylic acid + 2 H+ + NADPH => NADP(+) + trans-4-hydroxy-L-proline in the cytoplasm. L-hydroxyproline reductase (NADP), encoded by PRO3 [YER023W].
- NAD + trans-4-hydroxy-L-proline <=> 1-pyrroline-3-hydroxy-5-carboxylic acid + 2 H+ + NADH in the cytoplasm. trans-4-hydroxy-L-proline dehydrogenase, encoded by PRO3 [YER023W]. New rxns from databases curation (PR #304)

Subsystem: Arginine and proline metabolism